Phenylobacterium-zucineum (paromita98/RECONSTRUCTION-OF-GENOME-SCALE-METABOLIC-MODEL): pyrimidine deoxyribonucleotides de novo biosynthesis IV
Organism: Phenylobacterium zucineum
36 reactions and 8 genes.

reaction | equation | compartment | EC | gene rule | PMID
rxn00062_c0: ATP phosphohydrolase (protein-secreting) | H2O + ATP => H+ + ADP + Phosphate | cytosol | 7.1.2.2, 3.6.3.14 | NC_011144_1_237959_239488 or NC_011144_1_3634554_3633058 or NC_011144_1_531468_532214 or NC_011144_1_542018_540570 | -
rxn00107_c0: ATP:2'-deoxy-5-hydroxymethylcytidine-5'-diphosphate phosphotransferase | ATP + 2'-Deoxy-5-hydroxymethylcytidine-5'-diphosphate <=> ADP + 2'-Deoxy-5-hydroxymethylcytidine-5'-triphosphate | cytosol | 2.7.4.6 | NC_011144_1_2038278_2037862 | -
rxn00117_c0: ATP:UDP phosphotransferase | ATP + UDP <=> ADP + UTP | cytosol | 2.7.4.6 | NC_011144_1_2038278_2037862 | -
rxn00120_c0: UTP phosphohydrolase | H2O + UTP => H+ + Phosphate + UDP | cytosol | 3.6.1.15 | - | -
rxn00237_c0: ATP:GDP phosphotransferase | ATP + GDP <=> ADP + GTP | cytosol | 2.7.4.6 | NC_011144_1_2038278_2037862 | -
rxn00241_c0: GTP phosphohydrolase (vesicle-releasing) | H2O + GTP => H+ + Phosphate + GDP | cytosol | 3.6.1.15 | - | -
rxn00436_c0: Thiamin diphosphate phosphohydrolase | H2O + TPP => 2 H+ + Phosphate + Thiamine phosphate | cytosol | 3.6.1.15 | - | -
rxn09012_c0: nucleoside-triphosphatase (XTP) | H2O + XTP => H+ + Phosphate + XDP | cytosol | 3.6.1.15 | - | -
rxn00238_c0: ATP:nucleoside-diphosphate phosphotransferase | ATP + NDP <=> ADP + NTP | cytosol | 2.7.4.6 | NC_011144_1_2038278_2037862 | -
rxn01666_c0: NTP phosphohydrolase | H2O + NTP => H+ + Phosphate + NDP | cytosol | 3.6.1.15 | - | -
rxn00408_c0: CTP phosphohydrolase | H2O + CTP => H+ + Phosphate + CDP | cytosol | 3.6.1.15 | - | -
rxn00409_c0: ATP:CDP phosphotransferase | ATP + CDP <=> ADP + CTP | cytosol | 2.7.4.6 | NC_011144_1_2038278_2037862 | -
rxn06076_c0: 2'-Deoxycytidine diphosphate:oxidized-thioredoxin 2'-oxidoreductase | CDP + trdrd => H2O + dCDP + trdox | cytosol | 1.17.4.1 | NC_011144_1_688601_690187 | -
rxn01673_c0: ATP:dCDP phosphotransferase | ATP + dCDP <=> ADP + dCTP | cytosol | 2.7.4.6 | NC_011144_1_2038278_2037862 | -
rxn05059_c0: dCTP aminohydrolase (dUMP-forming) | 2 H2O + dCTP => H+ + NH3 + PPi + dUMP | cytosol | 3.5.4.30 | - | -
rxn01517_c0: ATP:dUMP phosphotransferase | H+ + ATP + dUMP <=> ADP + dUDP | cytosol | 2.7.4.12, 2.7.4.13, 2.7.4.9 | NC_011144_1_1810570_1809962 | -
rxn01678_c0: ATP:dUDP phosphotransferase | ATP + dUDP <=> ADP + dUTP | cytosol | 2.7.4.6 | NC_011144_1_2038278_2037862 | -
rxn01677_c0: dUTP nucleotidohydrolase | H2O + dUTP => H+ + Phosphate + dUDP | cytosol | 3.6.1.15 | - | -
rxn01520_c0: 5,10-Methylenetetrahydrofolate:dUMP C-methyltransferase | 5-10-Methylenetetrahydrofolate + dUMP => Dihydrofolate + dTMP | cytosol | 2.1.1.45 | NC_011144_1_904288_903488 | -
rxn01513_c0: ATP:dTMP phosphotransferase | H+ + ATP + dTMP <=> ADP + dTDP | cytosol | 2.7.4.12, 2.7.4.13, 2.7.4.9 | NC_011144_1_1810570_1809962 | -
rxn01512_c0: ATP:dTDP phosphotransferase | ATP + dTDP <=> ADP + TTP | cytosol | 2.7.4.6 | NC_011144_1_2038278_2037862 | -
rxn38189_c0: NUCLEOSIDE-TRIPHOSPHATASE-RXN | H2O + TTP => H+ + Phosphate + dTDP | cytosol | 3.6.1.15 | - | -
rxn11007_c0: TMDSf | 5-10-Methylenetetrahydrofolate + dUMP + FMNH2 <=> H+ + FMN + Tetrahydrofolate + dTMP | cytosol | 2.1.1.45 | NC_011144_1_904288_903488 | -
rxn10584_c0: nucleoside triphosphate phosphohydrolase | H2O + dCTP => H+ + Phosphate + dCDP | cytosol | 3.6.1.15 | - | -
rxn06641_c0: 2'-Deoxyribonucleoside diphosphate:oxidized-thioredoxin 2'-oxidoreductase | H2O + trdox + 2'-Deoxyribonucleoside diphosphate <=> trdrd + Ribonucleoside diphosphate | cytosol | 1.17.4.1 | NC_011144_1_688601_690187 | -
rxn05231_c0: 2'-Deoxyadenosine 5'-diphosphate:oxidized-thioredoxin 2'-oxidoreductase | ADP + trdrd => H2O + dADP + trdox | cytosol | 1.17.4.1 | NC_011144_1_688601_690187 | -
rxn00839_c0: ATP:dADP phosphotransferase | ATP + dADP <=> ADP + dATP | cytosol | 2.7.4.6 | NC_011144_1_2038278_2037862 | -
rxn10583_c0: nucleoside triphosphate phosphohydrolase | H2O + dATP => H+ + Phosphate + dADP | cytosol | 3.6.1.15 | - | -
rxn05233_c0: 2'-Deoxyguanosine 5'-diphosphate:oxidized-thioredoxin 2'-oxidoreductase | GDP + trdrd => H2O + dGDP + trdox | cytosol | 1.17.4.1 | NC_011144_1_688601_690187 | -
rxn01353_c0: ATP:dGDP phosphotransferase | ATP + dGDP <=> ADP + dGTP | cytosol | 2.7.4.6 | NC_011144_1_2038278_2037862 | -
rxn09516_c0: nucleoside triphosphate phosphohydrolase | H2O + dGTP => H+ + Phosphate + dGDP | cytosol | 3.6.1.15 | - | -
rxn06075_c0: 2'-Deoxyuridine 5'-diphosphate:oxidized-thioredoxin 2'-oxidoreductase | UDP + trdrd => H2O + dUDP + trdox | cytosol | 1.17.4.1 | NC_011144_1_688601_690187 | -
rxn00513_c0: ITP phosphohydrolase | H2O + ITP => H+ + Phosphate + IDP | cytosol | 3.6.1.15 | - | -
rxn00515_c0: ATP:IDP phosphotransferase | ATP + IDP <=> ADP + ITP | cytosol | 2.7.4.6 | NC_011144_1_2038278_2037862 | -
rxn02517_c0: ATP:dIDP phosphotransferase | ATP + dIDP <=> ADP + dITP | cytosol | 2.7.4.6 | NC_011144_1_2038278_2037862 | -
rxn09011_c0: nucleoside-triphosphatase (dITP) | H2O + dITP => H+ + Phosphate + dIDP | cytosol | 3.6.1.15 | - | -

Genes: NC_011144_1_237959_239488, NC_011144_1_3634554_3633058, NC_011144_1_531468_532214, NC_011144_1_542018_540570, NC_011144_1_2038278_2037862, NC_011144_1_1810570_1809962, NC_011144_1_904288_903488, NC_011144_1_688601_690187